AGORA2 Escherichia coli 99 0713: Nitrogen metabolism
Organism: Escherichia coli 99 0713
7 reactions and 6 genes.

1. carbamate hydro-lyase, EC 4.2.1.104
   Cyanate + H2O -> Carbamate  (cytosol)
   Genes: BE07_RS21005 or WP_000616247.1

2. carbamate hydro-lyase, EC 4.2.1.104
   Carbamate + 2 H+ <-> CO2 + Ammonium  (cytosol)
   Genes: WP_000616247.1 or BE07_RS21005

3. Cyanate C-N-lyase
   Cyanate + H+ + Bicarbonate <-> Carbamate + CO2  (cytosol)
   Genes: BE07_RS21005 or WP_000616247.1

4. NADH:hydroxylamine oxidoreductase
   H2O + NAD+ + Ammonium <-> 2 H+ + Hydroxylamine + NADH  (cytosol)
   Genes: WP_000458817.1 or BE07_RS18055

5. nitric oxide dioxygenase, EC 1.14.12.17
   NADH + 2 Nitric oxide + 2 O2 -> H+ + NAD+ + 2 Nitrate  (cytosol)
   Genes: 1005424.3.3323_88.peg

6. nitric oxide dioxygenase, EC 1.14.12.17
   NADPH + 2 Nitric oxide + 2 O2 -> H+ + NADP+ + 2 Nitrate  (cytosol)
   Genes: 1005424.3.3323_88.peg

7. Ureidoglycolate hydrolase, EC 3.5.3.19
   H2O + 2 H+ + (-)-Ureidoglycolate -> CO2 + glyoxylate + 2 Ammonium  (cytosol)
   Genes: BE07_RS19900

Genes: BE07_RS21005, WP_000616247.1, WP_000458817.1, BE07_RS18055, 1005424.3.3323_88.peg, BE07_RS19900